One subsystem of iOpol (iAMB-RWTH-Aachen/Opol-GSMM), a genome-scale metabolic model of an organism or community that the file does not name: 3 reactions and 4 genes.
The model file names no subsystems; reactions are grouped by the subsystem or pathway that their identifiers have in BiGG, VMH, KEGG or MetaCyc, so a group may be only a fragment of its pathway.

reaction | equation | compartment | EC | gene rule | PMID
glutathione peridoxase | H2O2 + 2 Reduced glutathione <-> 2 H2O + Oxidized glutathione | cytosol | 1.11.1.9 | OGAPODRAFT_82283 or OGAPODRAFT_16166 | -
5-Oxoproline amidohydrolase (ATP-hydrolysing) (ir) | ATP + 2 H2O + 5-Oxoproline -> ADP + H+ + Phosphate + L-Glutamate | cytosol | 3.5.2.9 | OGAPODRAFT_88885 | -
glutathione peroxidase, mitochondria | 2 Reduced glutathione + H2O2 -> 2 H2O + Oxidized glutathione | mitochondrion | 1.11.1.19 | OGAPODRAFT_15294 or OGAPODRAFT_82283 | -

Genes: OGAPODRAFT_82283, OGAPODRAFT_16166, OGAPODRAFT_88885, OGAPODRAFT_15294

Subsystem: Glutathione metabolism